BiGGr 562_58133: Lipopolysaccharide Biosynthesis / Recycling
Organism: Escherichia coli (genome 562.58133)
22 reactions and 23 genes.
The model file names no subsystems; reactions are grouped by the subsystem or pathway that their identifiers have in BiGG, VMH, KEGG or MetaCyc, so a group may be only a fragment of its pathway.

1. Tetraacyldisaccharide 4'kinase, EC 2.7.1.130
   ATP(4-) + 2,3,2',3'-tetrakis(3-hydroxytetradecanoyl)-alpha-D-glucosaminyl-1,6-beta-D-glucosamine 1-phosphate(2-) => ADP(3-) + hydron + lipid IVA(4-)  (cytosol)
   Genes: ODIAKINP_03226

2. D-glycero-D-manno-hepose 1-phosphate adenyltransferase, EC 2.7.7.70
   ATP(4-) + D-glycero-beta-D-manno-heptose 1-phosphate(2-) + hydron => ADP-D-glycero-beta-D-manno-heptose(2-) + diphosphate(3-)  (cytosol)
   Genes: ODIAKINP_00792

3. ADP-D-glycero-D-manno-heptose epimerase, EC 5.1.3.20
   ADP-D-glycero-beta-D-manno-heptose(2-) => ADP-L-glycero-beta-D-manno-heptose(2-)  (cytosol)
   Genes: ODIAKINP_00155

4. heptosyltransferase I (LPS core synthesis), EC 2.4
   ADP-L-glycero-beta-D-manno-heptose(2-) + (Kdo)2-lipid A(6-) (E. coli) => ADP(3-) + hydron + heptosyl-(KDO)2-lipid A(6-)  (cytosol)
   Genes: ODIAKINP_00153

5. 3-deoxy-D-manno-octulosonic acid transferase, EC 2.4.99.12
   CMP-3-deoxy-beta-D-manno-octulosonate(2-) + lipid IVA(4-) => cytidine 5'-monophosphate(2-) + hydron + (KDO)-lipid IVA(5-)  (cytosol)
   Genes: ODIAKINP_00143

6. 3-deoxy-D-manno-octulosonic acid transferase, EC 2.4.99.13
   CMP-3-deoxy-beta-D-manno-octulosonate(2-) + (KDO)-lipid IVA(5-) => cytidine 5'-monophosphate(2-) + hydron + (KDO)2-lipid IVA(6-)  (cytosol)
   Genes: ODIAKINP_00143

7. sedoheptulose 7-phosphate isomerase, EC 5.3.1.28
   sedoheptulose 7-phosphate(2-) => D-glycero-D-manno-heptose 7-phosphate(2-)  (cytosol)
   Genes: ODIAKINP_03906

8. D-glycero-D-manno-heptose 7-phosphate kinase
   ATP(4-) + D-glycero-D-manno-heptose 7-phosphate(2-) => ADP(3-) + D-glycero-beta-D-manno-heptose 1,7-bisphosphate(4-) + hydron  (cytosol)
   Genes: ODIAKINP_00792

9. D-glycero-D-manno-heptose 1,7-bisphosphate phosphatase
   D-glycero-beta-D-manno-heptose 1,7-bisphosphate(4-) + H2O => D-glycero-beta-D-manno-heptose 1-phosphate(2-) + phosphate  (cytosol)
   Genes: ODIAKINP_03949

10. 3-deoxy -D-manno-octulosonic -acid 8-phosphate synthase, EC 2.5.1.55
   aldehydo-D-arabinose 5-phosphate(2-) + H2O + phosphonatoenolpyruvate => 3-deoxy-alpha-D-manno-2-octulosonate-8-phosphate(3-) + phosphate  (cytosol)
   Genes: ODIAKINP_02910

11. 3-deoxy-manno-octulosonate-8-phosphatase, EC 3.1.3.45
   H2O + 3-deoxy-alpha-D-manno-2-octulosonate-8-phosphate(3-) => 3-deoxy-alpha-D-manno-oct-2-ulosonate + phosphate  (cytosol)
   Genes: ODIAKINP_00590

12. 3-deoxy-manno-octulosonate cytidylyltransferase, EC 2.7.7.38
   CTP(4-) + 3-deoxy-alpha-D-manno-oct-2-ulosonate => CMP-3-deoxy-beta-D-manno-octulosonate(2-) + diphosphate(3-)  (cytosol)
   Genes: ODIAKINP_00906

13. UDP-3-O-acetylglucosamine deacetylase, EC 3.5.1.108
   H2O + UDP-3-O-[(3R)-3-hydroxytetradecanoyl]-N-acetylglucosamine(2-) => acetate + UDP-3-O-[(3R)-3-hydroxytetradecanoyl]-alpha-D-glucosamine(1-)  (cytosol)
   Genes: ODIAKINP_04053

14. lipid A transport via ABC system (periplasm)
   ATP(4-) [cytosol] + H2O [cytosol] + (Kdo)2-lipid A(6-) (E. coli) [cytosol] => ADP(3-) [cytosol] + hydron [cytosol] + (Kdo)2-lipid A(6-) (E. coli) [periplasm] + phosphate [cytosol]
   Genes: ODIAKINP_03227

15. lipid A transport via ABC system (periplasm to extracellular)
   ATP(4-) [cytosol] + H2O [cytosol] + (Kdo)2-lipid A(6-) (E. coli) [periplasm] => ADP(3-) [cytosol] + hydron [cytosol] + (Kdo)2-lipid A(6-) (E. coli) [extracellular space] + phosphate [cytosol]
   Genes: ODIAKINP_04562 and ODIAKINP_04561 and ODIAKINP_00589 and ODIAKINP_00587 and ODIAKINP_00588 and ODIAKINP_04092 and ODIAKINP_03541

16. enterobacterial common antigen transferase (flippase, cytoplasm to periplasm)
   alpha-D-FucNAc4-(1->4)-beta-D-ManNAcA-(1->4)-D-GlcNAc-undecaprenyl diphosphate(3-) [cytosol] => alpha-D-FucNAc4-(1->4)-beta-D-ManNAcA-(1->4)-D-GlcNAc-undecaprenyl diphosphate(3-) [periplasm]
   Genes: ODIAKINP_04899

17. UDP-glucuronate C-4'' decarboxylase, EC 1.1.1.305
   NAD(1-) + UDP-alpha-D-glucuronate(3-) => CO2 + NADH(2-) + UDP-beta-L-threo-pentopyranos-4-ulose(2-)  (cytosol)
   Genes: ODIAKINP_01743

18. UDP-4''-ketopentose:UDP-4-amino-4-deoxy-L-arabinose aminotransferase, EC 2.6.1.87
   L-glutamate(1-) + UDP-beta-L-threo-pentopyranos-4-ulose(2-) <=> 2-oxoglutarate(2-) + UDP-4-amino-4-deoxy-beta-L-arabinopyranose(1-)  (cytosol)
   Genes: ODIAKINP_01745

19. UDP-L-Ara4N formyltransferase, EC 2.1.2.13
   (6R)-10-formyltetrahydrofolate(2-) + UDP-4-amino-4-deoxy-beta-L-arabinopyranose(1-) => hydron + (6S)-5,6,7,8-tetrahydrofolate(2-) + UDP-4-deoxy-4-formamido-beta-L-arabinopyranose(2-)  (cytosol)
   Genes: ODIAKINP_01743

20. undecaprenyl phosphate transport (cytoplasm to periplasm)
   ditrans,polycis-undecaprenyl phosphate(2-) [periplasm] => ditrans,polycis-undecaprenyl phosphate(2-) [cytosol]

21. KDO(2)-lipid IV A transport via ABC system (periplasm to extracellular)
   ATP(4-) [cytosol] + H2O [cytosol] + (KDO)2-lipid IVA(6-) [periplasm] => ADP(3-) [cytosol] + hydron [cytosol] + (KDO)2-lipid IVA(6-) [extracellular space] + phosphate [cytosol]
   Genes: ODIAKINP_04562 and ODIAKINP_04561 and ODIAKINP_00589 and ODIAKINP_00587 and ODIAKINP_00588 and ODIAKINP_04092 and ODIAKINP_03541

22. 3-hydroxybenzoyl-CoA thioesterase
   3-hydroxybenzoyl-CoA(4-) + H2O => 3-hydroxybenzoic acid + coenzyme A(4-)  (cytosol)
   Genes: ODIAKINP_03596

Genes: ODIAKINP_00143, ODIAKINP_03226, ODIAKINP_00906, ODIAKINP_03949, ODIAKINP_03906, ODIAKINP_00155, ODIAKINP_00792, ODIAKINP_02910, ODIAKINP_00590, ODIAKINP_04053, ODIAKINP_03227, ODIAKINP_04899, ODIAKINP_01743, ODIAKINP_01745, ODIAKINP_00153, ODIAKINP_04562, ODIAKINP_04561, ODIAKINP_00589, ODIAKINP_00587, ODIAKINP_00588, ODIAKINP_04092, ODIAKINP_03541, ODIAKINP_03596